Glycerolipid metabolism - Helicobacter pylori 83
KEGG pathway hpx00561
Organism: Helicobacter pylori 83 (Prokaryotes > Bacteria > Campylobacterota > Helicobacter)
Projected from a reference pathway through KEGG orthologs, so not all of it need apply to this organism.
Class: Metabolism > Lipid metabolism

Reactions
1-Acyl-sn-glycerol 3-phosphate => Phosphatidate. Phosphatidate + CoA <=> 1-Acyl-sn-glycerol 3-phosphate + Acyl-CoA (R02241, EC 2.3.1.51). Catalysed by 1-acyl-sn-glycerol-3-phosphate acyltransferase: HMPREF0462_0058.
Acyl phosphate + sn-Glycerol 3-phosphate => 1-Acyl-sn-glycerol 3-phosphate. Acyl phosphate + sn-Glycerol 3-phosphate <=> 1-Acyl-sn-glycerol 3-phosphate + Orthophosphate (R12241, EC 2.3.1.275). Catalysed by acyl phosphate:glycerol-3-phosphate acyltransferase: plsY (HMPREF0462_1495).
1,2-Diacyl-sn-glycerol => Phosphatidate. ATP + 1,2-Diacyl-sn-glycerol <=> ADP + Phosphatidate (R02240, EC 2.7.1.107). Catalysed by diacylglycerol kinase (ATP): HMPREF0462_0762.
Glycerol <=> D-Glyceraldehyde. Glycerol + NADP+ <=> D-Glyceraldehyde + NADPH + H+ (R01041, EC 1.1.1.2). Catalysed by alcohol dehydrogenase (NADP+): HMPREF0462_1116.
Acyl-[acyl-carrier protein] => Acyl phosphate. Acyl-[acyl-carrier protein] + Orthophosphate <=> Acyl phosphate + Acyl-carrier protein (R12240, EC 2.3.1.274). Catalysed by phosphate acyltransferase: plsX (HMPREF0462_0254).

Compounds on the reference map, across all species
UDP-glucose; Acyl-CoA; sn-Glycerol 3-phosphate; D-Glucose 1-phosphate; Glycerone phosphate; Glycerol; Fatty acid; Acyl-[acyl-carrier protein]; Glycerone; 3-Phospho-D-glycerate; D-Glycerate; Phosphatidate; Triacylglycerol; D-Glyceraldehyde; 2-Phospho-D-glycerate; 1,2-Diacyl-sn-glycerol; 1-Acyl-sn-glycerol 3-phosphate; 3-Hydroxypropanal; 1-Acylglycerol; Acyl phosphate; Propane-1,3-diol; 1,2-Diacyl-3-beta-D-galactosyl-sn-glycerol; 3-D-Glucosyl-1,2-diacylglycerol; 2-Acyl-3-O-(beta-D-galactosyl)-sn-glycerol; 1,2-Diacyl-3-[3-(alpha-D-N-acetylneuraminyl)-beta-D-galactosyl]-sn-glycerol; 3-beta-D-Galactosyl-sn-glycerol; Digalactosyl-diacylglycerol; Acyl1-monogalactosyl-diacylglycerol; Diglucosyldiacylglycerol; Glycerophosphoglycoglycerolipid; Lipoteichoic acid; 1,2-Diacyl-3-alpha-D-glucosyl-sn-glycerol; alpha-Kojibiosyldiacylglycerol; UDP-6-sulfoquinovose; Sulfoquinovosyldiacylglycerol; Glycerophosphoglycoglycerolipid; Lipoteichoic acid; 1,2-Diacyl-3-O-[beta-D-galactosyl-(1->6)-beta-D-galactosyl]-sn-glycerol

Related pathways
Glycolysis / Gluconeogenesis; Fatty acid degradation; Glycerophospholipid metabolism
